Biosynthesis of siderophore group nonribosomal peptides in Candidatus Nitrospira defluvii
Subsystem of Path2Models BMID000000141150, a genome-scale metabolic model of Candidatus Nitrospira defluvii. It holds 1 reaction.
The model assigns no subsystems; reactions are grouped by the KEGG pathway of their KEGG reaction, so a group may be only a fragment of its pathway. Arrows are two-way because the pipeline did not curate directions.

1. chorismate hydroxymutase, EC 5.4.4.2, 5.4.99.6
   chorismate(2-) ⇌ isochorismate(2-)  (intracellular)